One subsystem of model_cameo (sulheim/iKS1317), a genome-scale metabolic model of Streptomyces coelicolor A3(2): 25 reactions and 55 genes.
The model file names no subsystems; reactions are grouped by the subsystem or pathway that their identifiers have in BiGG, VMH, KEGG or MetaCyc, so a group may be only a fragment of its pathway.

1. 6-phospho-beta-glucosidase, EC 3.2.1.86
   H2O + Salicin 6-phosphate => 2-(Hydroxymethyl)phenol + D-Glucose 6-phosphate  (cytoplasm)
   Genes: SCO2661 or SCO6670

2. glucose-6-phosphate isomerase, EC 5.3.1.9
   D-Glucose 6-phosphate <=> D-Fructose 6-phosphate  (cytoplasm)
   Genes: SCO1942 or SCO6659

3. phosphofructokinase, EC 2.7.1.11
   D-Fructose 6-phosphate + ATP => D-Fructose 1,6-bisphosphate + H+ + ADP  (cytoplasm)
   Genes: SCO5426 or SCO2119 or SCO1214

4. fructose-bisphosphate aldolase, EC 4.1.2.13
   D-Fructose 1,6-bisphosphate <=> Dihydroxyacetone phosphate + Glyceraldehyde 3-phosphate  (cytoplasm)
   Genes: SCO3649 or SCO5852

5. triose-phosphate isomerase, EC 5.3.1.1
   Dihydroxyacetone phosphate <=> Glyceraldehyde 3-phosphate  (cytoplasm)
   Genes: SCO0578 or SCO1945

6. glyceraldehyde-3-phosphate dehydrogenase, EC 1.2.1.12, 1.2.1.59
   Phosphate + Glyceraldehyde 3-phosphate + Nicotinamide adenine dinucleotide <=> 3-Phospho-D-glyceroyl phosphate + Nicotinamide adenine dinucleotide - reduced + H+  (cytoplasm)
   Genes: SCO1947 or SCO7040 or SCO7511

7. phosphoglycerate kinase, EC 2.7.2.3
   ATP + 3-Phospho-D-glycerate <=> ADP + 3-Phospho-D-glyceroyl phosphate  (cytoplasm)
   Genes: SCO1946

8. fructose-bisphosphatase, EC 3.1.3.11
   D-Fructose 1,6-bisphosphate + H2O => Phosphate + D-Fructose 6-phosphate  (cytoplasm)
   Genes: SCO5047

9. phosphoenolpyruvate carboxykinase (GTP)
   Oxaloacetate + GTP => CO2 + Phosphoenolpyruvate + GDP  (cytoplasm)
   Genes: SCO4979

10. enolase, EC 4.2.1.11
   D-Glycerate 2-phosphate <=> H2O + Phosphoenolpyruvate  (cytoplasm)
   Genes: SCO3096 or SCO7638

11. pyruvate kinase, EC 2.7.1.40
   Phosphoenolpyruvate + H+ + ADP => Pyruvate + ATP  (cytoplasm)
   Genes: SCO2014 or SCO5423

12. pyruvate dehydrogenase, EC 1.2.1, 1.2.1.51, 1.2.4.1
   Pyruvate + Coenzyme A + Nicotinamide adenine dinucleotide => Nicotinamide adenine dinucleotide - reduced + Acetyl-CoA + CO2  (cytoplasm)
   Genes: (SCO2183 or SCO2371 or SCO7124 or (SCO1269 and SCO1270)) and (SCO3815 or SCO3829) and (SCO0884 or SCO2180 or SCO4919)

13. Pyruvate,water dikinase, EC 2.7.9.2
   Pyruvate + H2O + ATP => Phosphate + AMP + 2 H+ + Phosphoenolpyruvate  (cytoplasm)
   Genes: SCO0208

14. phosphoglycerate mutase, EC 5.4.2.1, 5.4.2.11, 5.4.2.12
   D-Glycerate 2-phosphate <=> 3-Phospho-D-glycerate  (cytoplasm)
   Genes: SCO2576 or SCO4209 or SCO6818

15. alcohol dehydrogenase (ethanol, NADP), EC 1.1.1.1, 1.1.1.184, 1.1.1.2
   Ethanol + Nicotinamide adenine dinucleotide phosphate <=> H+ + Acetaldehyde + Nicotinamide adenine dinucleotide phosphate - reduced  (cytoplasm)
   Genes: SCO4945 or SCO4271

16. Aldose 1-epimerase
   beta-D-glucose <=> D-Glucose  (cytoplasm)
   Genes: SCO2393 or SCO2407

17. glucokinase (D-glucose:ATP), EC 2.7.1.1, 2.7.1.2
   D-Glucose + ATP => H+ + D-Glucose 6-phosphate + ADP  (cytoplasm)
   Genes: SCO2126 or SCO6260 or SCO1077 or (SCO4145 and SCO5059) or SCO0063 or SCO4285 or SCO6110

18. Dihydrolipoamide dehydrogenase, EC 1.8.1.4
   Dihydrolipoylprotein + Nicotinamide adenine dinucleotide => H+ + Nicotinamide adenine dinucleotide - reduced + Lipoylprotein  (cytoplasm)
   Genes: SCO0884 or SCO2180 or SCO4919

19. alpha-D-Glucose 6-phosphate ketol-isomerase, EC 5.3.1.9
   alpha-D-Glucose 6-phosphate <=> beta-D-Fructose 6-phosphate  (cytoplasm)
   Genes: SCO1942 or SCO6659

20. 1,4-alpha-glucan branching enzyme (glycogen -> bglycogen), EC 2.4.1.18
   Glycogen => branching glycogen  (cytoplasm)
   Genes: SCO5440 or SCO7332

21. glycogen phosphorylase, EC 2.4.1.1
   Phosphate + branching glycogen => D-Glucose 1-phosphate  (cytoplasm)
   Genes: SCO5444

22. glucose-1-phosphate adenylyltransferase, EC 2.7.7.27
   H+ + ATP + D-Glucose 1-phosphate => ADPglucose + Diphosphate  (cytoplasm)
   Genes: SCO0961

23. glycogen synthase (ADPGlc), EC 2.4.1.21
   ADPglucose => Glycogen + H+ + ADP  (cytoplasm)
   Genes: SCO0962

24. glycogen phosphorylase
   Phosphate + Glycogen => D-Glucose 1-phosphate  (cytoplasm)
   Genes: SCO5444

25. glycogen debranching enzyme (bglycogen -> glycogen), EC 2.4.1.18
   branching glycogen => Glycogen  (cytoplasm)
   Genes: SCO7338 or SCO5456 or SCO6082

Subsystem: Glycolysis / Gluconeogenesis